A KEGG organism pathway
Organism: Colwellia sp. PAMC 20917 (Prokaryotes > Bacteria > other Gammaproteobacteria > Colwellia)
Projected from a reference pathway through KEGG orthologs, so not all of it need apply to this organism.

[Reaction sequence 1]
1. alpha-D-Glucose => alpha-D-Glucose 6-phosphate. ATP + alpha-D-Glucose <=> ADP + alpha-D-Glucose 6-phosphate (R01786, EC 2.7.1.2). Catalysed by glucokinase: A3Q34_01360.
2. alpha-D-Glucose 6-phosphate <=> D-Fructose 6-phosphate (R13199, EC 5.3.1.9). Catalysed by glucose-6-phosphate isomerase: pgi (A3Q34_01570), A3Q34_06035, A3Q34_10555, pgi (A3Q34_13460), A3Q34_19295.
3. D-Fructose 6-phosphate => D-Fructose 1,6-bisphosphate. ATP + D-Fructose 6-phosphate <=> ADP + D-Fructose 1,6-bisphosphate (R00756, EC 2.7.1.11). Catalysed by 6-phosphofructokinase 1: A3Q34_01390.
4. D-Fructose 1,6-bisphosphate <=> Glycerone phosphate + D-Glyceraldehyde 3-phosphate (R01068, EC 4.1.2.13). Catalysed by fructose-bisphosphate aldolase, class II: A3Q34_07490, A3Q34_10545.
5. Glycerone phosphate <=> D-Glyceraldehyde 3-phosphate. D-Glyceraldehyde 3-phosphate <=> Glycerone phosphate (R01015, EC 5.3.1.1). Catalysed by triosephosphate isomerase (TIM): A3Q34_01980.
6. D-Glyceraldehyde 3-phosphate <=> 3-Phospho-D-glyceroyl phosphate. D-Glyceraldehyde 3-phosphate + Orthophosphate + NAD+ <=> 3-Phospho-D-glyceroyl phosphate + NADH + H+ (R01061, EC 1.2.1.12). Catalysed by glyceraldehyde 3-phosphate dehydrogenase (phosphorylating): A3Q34_01330, A3Q34_01350.
7. 3-Phospho-D-glyceroyl phosphate <=> 3-Phospho-D-glycerate. ATP + 3-Phospho-D-glycerate <=> ADP + 3-Phospho-D-glyceroyl phosphate (R01512, EC 2.7.2.3). Catalysed by phosphoglycerate kinase: A3Q34_07485.
8. 3-Phospho-D-glycerate <=> 2-Phospho-D-glycerate. 2-Phospho-D-glycerate <=> 3-Phospho-D-glycerate (R01518, EC 5.4.2.12). Catalysed by 2,3-bisphosphoglycerate-independent phosphoglycerate mutase: A3Q34_09370.
9. 2-Phospho-D-glycerate <=> Phosphoenolpyruvate. 2-Phospho-D-glycerate <=> Phosphoenolpyruvate + H2O (R00658, EC 4.2.1.11). Catalysed by enolase 1/2/3: eno (A3Q34_05925).
10. Phosphoenolpyruvate => Pyruvate. ATP + Pyruvate <=> ADP + Phosphoenolpyruvate (R00200, EC 2.7.1.40). Catalysed by pyruvate kinase: A3Q34_01385.

[Reaction sequence 2]
1. Oxaloacetate => Phosphoenolpyruvate. ATP + Oxaloacetate <=> ADP + Phosphoenolpyruvate + CO2 (R00341, EC 4.1.1.49). Catalysed by phosphoenolpyruvate carboxykinase (ATP): A3Q34_12415.
2. Phosphoenolpyruvate <=> 2-Phospho-D-glycerate. Reaction R00658 (eno), as in step 9 of reaction sequence 1.
3. 2-Phospho-D-glycerate <=> 3-Phospho-D-glycerate. Reaction R01518 (A3Q34_09370), as in step 8 of reaction sequence 1.
4. 3-Phospho-D-glycerate <=> 3-Phospho-D-glyceroyl phosphate. Reaction R01512 (A3Q34_07485), as in step 7 of reaction sequence 1.
5. 3-Phospho-D-glyceroyl phosphate <=> D-Glyceraldehyde 3-phosphate. Reaction R01061 (A3Q34_01330, A3Q34_01350), as in step 6 of reaction sequence 1.
6. D-Glyceraldehyde 3-phosphate <=> Glycerone phosphate. Reaction R01015 (A3Q34_01980), as in step 5 of reaction sequence 1.
7. Glycerone phosphate + D-Glyceraldehyde 3-phosphate <=> D-Fructose 1,6-bisphosphate. Reaction R01068 (A3Q34_07490, A3Q34_10545), as in step 4 of reaction sequence 1.
8. D-Fructose 1,6-bisphosphate => D-Fructose 6-phosphate. D-Fructose 1,6-bisphosphate + H2O <=> D-Fructose 6-phosphate + Orthophosphate (R00762, EC 3.1.3.11). Catalysed by fructose-1,6-bisphosphatase I: A3Q34_08195, A3Q34_10550.

[Reaction sequence 3]
1. Pyruvate + Thiamin diphosphate => 2-(alpha-Hydroxyethyl)thiamine diphosphate. Pyruvate + Thiamin diphosphate <=> 2-(alpha-Hydroxyethyl)thiamine diphosphate + CO2 (R00014, EC 1.2.4.1). Catalysed by pyruvate dehydrogenase E1 component: aceE (A3Q34_13380).
2. 2-(alpha-Hydroxyethyl)thiamine diphosphate + Enzyme N6-(lipoyl)lysine <=> [Dihydrolipoyllysine-residue acetyltransferase] S-acetyldihydrolipoyllysine + Thiamin diphosphate (R03270, EC 1.2.4.1). Catalysed by pyruvate dehydrogenase E1 component: aceE.
3. [Dihydrolipoyllysine-residue acetyltransferase] S-acetyldihydrolipoyllysine <=> Acetyl-CoA + Enzyme N6-(dihydrolipoyl)lysine. Acetyl-CoA + Enzyme N6-(dihydrolipoyl)lysine <=> CoA + [Dihydrolipoyllysine-residue acetyltransferase] S-acetyldihydrolipoyllysine (R02569, EC 2.3.1.12). Catalysed by pyruvate dehydrogenase E2 component (dihydrolipoyllysine-residue acetyltransferase): A3Q34_13385.
  Alternative to steps 1-3: Pyruvate => Acetyl-CoA. Pyruvate + CoA + NAD+ <=> Acetyl-CoA + CO2 + NADH + H+ (R00209, EC 1.2.1.104). Catalysed by pyruvate dehydrogenase E1 component: aceE; dihydrolipoyl dehydrogenase: A3Q34_13390; pyruvate dehydrogenase E2 component (dihydrolipoyllysine-residue acetyltransferase): A3Q34_13385.
4. Enzyme N6-(dihydrolipoyl)lysine <=> Enzyme N6-(lipoyl)lysine. Enzyme N6-(dihydrolipoyl)lysine + NAD+ <=> Enzyme N6-(lipoyl)lysine + NADH + H+ (R07618, EC 1.8.1.4). Catalysed by dihydrolipoyl dehydrogenase: A3Q34_13390.

[Further reactions]
  alpha-D-Glucose <=> beta-D-Glucose (R01602, EC 5.1.3.3). Catalysed by aldose 1-epimerase: A3Q34_13150.
  beta-D-Glucose => beta-D-Glucose 6-phosphate. ATP + beta-D-Glucose <=> ADP + beta-D-Glucose 6-phosphate (R01600, EC 2.7.1.2). Catalysed by glucokinase: A3Q34_01360.
  alpha-D-Glucose 6-phosphate <=> beta-D-Glucose 6-phosphate (R02739, EC 5.1.3.15, 5.3.1.9). Catalysed by glucose-6-phosphate 1-epimerase: A3Q34_06010; glucose-6-phosphate isomerase: pgi, A3Q34_06035, A3Q34_10555, A3Q34_19295.
  alpha-D-Glucose 6-phosphate <=> beta-D-Fructose 6-phosphate (R02740, EC 5.3.1.9). Catalysed by glucose-6-phosphate isomerase: pgi, A3Q34_06035, A3Q34_10555, A3Q34_19295.
  Pyruvate <=> Phosphoenolpyruvate. ATP + Pyruvate + H2O <=> AMP + Phosphoenolpyruvate + Orthophosphate (R00199, EC 2.7.9.2). Catalysed by pyruvate, water dikinase: A3Q34_00910.
  Acetate => Acetyl-CoA. ATP + Acetate + CoA <=> AMP + Diphosphate + Acetyl-CoA (R00235, EC 6.2.1.1). Catalysed by acetyl-CoA synthetase: A3Q34_07100.
  Acetaldehyde <=> Acetate. Acetaldehyde + NAD+ + H2O <=> Acetate + NADH + H+ (R00710, EC 1.2.1.3). Catalysed by aldehyde dehydrogenase (NAD+): A3Q34_02425, A3Q34_17635.
  Ethanol <=> Acetaldehyde. Ethanol + NAD+ <=> Acetaldehyde + NADH + H+ (R00754, EC 1.1.1.1). Catalysed by S-(hydroxymethyl)glutathione dehydrogenase / alcohol dehydrogenase: A3Q34_05885, A3Q34_11275; alcohol dehydrogenase, propanol-preferring: A3Q34_04260.
  D-Glucose 1-phosphate <=> alpha-D-Glucose 6-phosphate (R00959, EC 5.4.2.2). Catalysed by phosphoglucomutase: A3Q34_16100.

The pathway described above: Glycolysis / Gluconeogenesis - Colwellia sp. PAMC 20917
KEGG pathway coz00010
Class: Metabolism > Carbohydrate metabolism

[Modules complete in this genome]
  Glycolysis, core module involving three-carbon compounds (M00002)
  Gluconeogenesis, oxaloacetate => fructose-6P (M00003)
  Glycolysis (Embden-Meyerhof pathway), glucose => pyruvate (M00001)
  Pyruvate oxidation, pyruvate => acetyl-CoA (M00307)
